One subsystem of AGORA 1.03 Fusobacterium sp. 4_8, a genome-scale metabolic model of Fusobacterium sp. 4_8: 3 reactions and 3 genes.

- D-Erythrose 4-phosphate + H2O + NAD+ <=> 4-Phospho-D-erythronate + 2 H+ + NADH in the cytosol. Erythrose 4-phosphate dehydrogenase (EC 1.2.1.72), encoded by 469607.5.peg.1245.
- NAD+ + O-Phospho-4-hydroxy-L-threonine <=> 2-Amino-3-oxo-4-phosphonooxybutyrate + H+ + NADH in the cytosol. NAD-dependent threonine 4-phosphate dehydrogenase, encoded by 469607.5.peg.367.
- Glyceraldehyde 3-phosphate + L-glutamine + D-ribulose 5-phosphate(2-) => L-glutamate(1-) + 3 H2O + H+ + phosphate + Pyridoxal 5-phosphate in the cytosol. Pyridoxine biosynthesis glutamine amidotransferase, encoded by 469607.5.peg.1204.

Genes: 469607.5.peg.1245, 469607.5.peg.367, 469607.5.peg.1204

Subsystem: Vitamin B6 metabolism